Propanoate metabolism in Homo sapiens
Subsystem of model_modified (SysBioChalmers/EnzymeConstrained_humanModels), a genome-scale metabolic model of Homo sapiens. It holds 16 reactions and 36 genes.

reaction | equation | compartment | EC | gene rule | PMID
HMR_3800 | 2-oxobutyrate + CoA + NAD+ → CO2 + NADH + propanoyl-CoA | mitochondria | 1.2.7.2 | BCKDHB and DLD and DBT and BCKDHA | 2649080, 283398, 3718468, 9381974
HMR_3212 | FAD + propanoyl-CoA ⇌ acrylyl-CoA + FADH2 | mitochondria | 1.3.99.3 | ACAD10 or ACADM or ACADS or ACAD8 or ACAD9 or ACADSB or ACAD11 | -
HMR_3797 | AMP + PPi + propanoyl-CoA ⇌ ATP + CoA + propanoate | mitochondria | 6.2.1.17 | ACSS2 or ACSS1 | 10843999, 11150295, 1924964, 2009071, 7341659
HMR_4460 | ATP + H+ + propanoate ⇌ PPi + propinol adenylate | mitochondria | 6.2.1.1, 6.2.1.17 | ACSS2 or ACSS1 | 10843999, 1924964, 2009071, 2884217, 7341659
2M3OVCOAm: Formation of 2-Methyl-3-Oxo-Valeryl Coa | 2 propanoyl-CoA ⇌ CoA + 2-Methyl-3-Oxo-Valeryl Coenzyme A | mitochondria | 2.3.1.9 | ACAT1 | -
HMR_4105 | H+ + malonyl-CoA → acetyl-CoA + CO2 | cytosol | 4.1.1.9 | MLYCD | 101148, 10455107, 15003260, 4180063, 4731972, 5578610, 9869665
HMR_4106 | H+ + malonyl-CoA → acetyl-CoA + CO2 | mitochondria | 4.1.1.9 | MLYCD | 101148, 10455107, 15003260, 4180063, 4731972, 5578610, 9869665
HMR_4107 | H+ + malonyl-CoA → acetyl-CoA + CO2 | peroxisome | 4.1.1.9 | MLYCD | 101148, 10455107, 15003260, 4180063, 4731972, 5578610, 9869665
HMR_4741 | 3-hydroxypropionyl-CoA + H2O → CoA + H+ + hydracrylate | mitochondria | 3.1.2.4 | HIBCH | 10989434, 8188708, 8824301
HMR_4497 | hydracrylate + NAD+ → 3-oxopropanoate + H+ + NADH | mitochondria | 1.1.1.59 | DHCR24 | 13672942
HMR_4282 | 3-oxopropanoate + CoA + NAD+ → acetyl-CoA + CO2 + NADH | mitochondria | 1.2.1.18, 1.2.1.27 | ALDH6A1 | 10989432, 1527093, 2768248, 4285894
HMR_9804: HMR 9804 | 3-hydroxypropionyl-CoA + NADP+ ⇌ H+ + NADPH + 3-oxopropionyl-CoA | mitochondria | 1.1.1.- | HSD17B14 or HSD3B7 or DHRS2 or HTATIP2 or RDH10 or MDH1B or RDH12 or CBR4 or CTBP1 or RDH13 or BDH2 or HSD11B1L or WWOX or AKR1C1 or ADH5 or HSD17B11 or HSD17B8 or RDH14 | -
HMR_0153 | AMP + PPi + propanoyl-CoA ⇌ ATP + CoA + propanoate | cytosol | 6.2.1.17, 6.2.1.1, 3.1.2.2 | ACSS2 or ACSS1 | 11013297, 10843999, 11150295, 1924964, 2009071, 7341659
HMR_4459 | ATP + H+ + propanoate ⇌ PPi + propinol adenylate | cytosol | 6.2.1.1, 6.2.1.17 | ACSS2 or ACSS1 | 10843999, 1924964, 2009071, 2884217, 7341659
HMR_4331 | AMP + H+ + propanoyl-CoA ⇌ CoA + propinol adenylate | cytosol | 6.2.1.17, 6.2.1.1 | ACSS2 or ACSS1 | 10843999, 1924964, 2009071, 2884217, 7341659
ACCOAL: Acetate Coenzyme A Ligase (ADP-Forming) | ATP + CoA + propanoate → ADP + Pi + propanoyl-CoA | cytosol | 6.2.1.13 | ACSS2 | 10843999